Cardiolipin Biosynthesis CL(18:0/18:3(6Z,9Z,12Z)/20:4(5Z,8Z,11Z,14Z)/20:5(5Z,8Z,11Z,14Z,17Z)) (SMP0084654, PW085672)

Organism: Caenorhabditis elegans
Category: Metabolite Pathway / Metabolic

Description:
Cardiolipin (CL) is an important component of the inner mitochondrial membrane where it constitutes about 20% of the total lipid composition. It is essential for the optimal function of numerous enzymes that are involved in mitochondrial energy metabolism (Wikipedia). Cardiolipin biosynthesis occurs mainly in the mitochondria, but there also exists an alternative synthesis route for CDP-diacylglycerol that takes place in the endoplasmic reticulum. This second route may supplement this pathway. All membrane-localized enzymes are coloured dark green in the image. First, dihydroxyacetone phosphate (or glycerone phosphate) from glycolysis is used by the cytosolic enzyme glycerol-3-phosphate dehydrogenase [NAD(+)] to synthesize sn-glycerol 3-phosphate. Second, the mitochondrial outer membrane enzyme glycerol-3-phosphate acyltransferase esterifies an acyl-group to the sn-1 position of sn-glycerol 3-phosphate to form 1-acyl-sn-glycerol 3-phosphate (lysophosphatidic acid or LPA). Third, the enzyme 1-acyl-sn-glycerol-3-phosphate acyltransferase converts LPA into phosphatidic acid (PA or 1,2-diacyl-sn-glycerol 3-phosphate) by esterifying an acyl-group to the sn-2 position of the glycerol backbone. PA is then transferred to the inner mitochondrial membrane to continue cardiolipin synthesis. Fourth, magnesium-dependent phosphatidate cytidylyltransferase catalyzes the conversion of PA into CDP-diacylglycerol. Fifth, CDP-diacylglycerol--glycerol-3-phosphate 3-phosphatidyltransferase synthesizes phosphatidylglycerophosphate (PGP). Sixth, phosphatidylglycerophosphatase and protein-tyrosine phosphatase dephosphorylates PGP to form phosphatidylglycerol (PG). Last, cardiolipin synthase catalyzes the synthesis of cardiolipin by transferring a phosphatidyl group from a second CDP-diacylglycerol to PG.

Reactions and transport:
1. NADH + Dihydroxyacetone phosphate + Hydrogen Ion => NAD + Glycerol 3-phosphate; catalyst: Glycerol-3-phosphate dehydrogenase [NAD(+)], cytoplasmic (gpdh-2)
2. Stearoyl-CoA + Glycerol 3-phosphate => Coenzyme A + LPA(18:0/0:0); catalyst: Probable glycerol-3-phosphate acyltransferase, mitochondrial (acl-6)
3. LPA(18:0/0:0) + gamma-Linolenoyl-CoA => Coenzyme A + PA(18:0/18:3(6Z,9Z,12Z)); catalyst: Putative 1-acyl-sn-glycerol-3-phosphate acyltransferase acl-1 (acl-1)
4. Transport: PA(18:0/18:3(6Z,9Z,12Z)) [Mitochondrial Outer Membrane] => PA(18:0/18:3(6Z,9Z,12Z)) [Mitochondrial Inner Membrane]
5. PA(18:0/18:3(6Z,9Z,12Z)) + Cytidine triphosphate => CDP-DG(18:0/18:3(6Z,9Z,12Z)) + Pyrophosphate; catalyst: Phosphatidate cytidylyltransferase (cdgs-1); EC 2.7.7.41
6. CDP-DG(18:0/18:3(6Z,9Z,12Z)) + Glycerol 3-phosphate => Cytidine monophosphate + PGP(18:0/18:3(6Z,9Z,12Z)); catalyst: CDP-diacylglycerol--glycerol-3-phosphate 3-phosphatidyltransferase (pgs-1); EC 2.7.8.5
7. Water + PGP(18:0/18:3(6Z,9Z,12Z)) => Phosphate + PG(18:0/18:3(6Z,9Z,12Z)); catalyst: Uncharacterized protein (F13D11.3)
8. PG(18:0/18:3(6Z,9Z,12Z)) + CDP-DG(20:4(5Z,8Z,11Z,14Z)/20:5(5Z,8Z,11Z,14Z,17Z)) => Cytidine monophosphate + CL(18:0/18:3(6Z,9Z,12Z)/20:4(5Z,8Z,11Z,14Z)/20:5(5Z,8Z,11Z,14Z,17Z)); catalyst: Probable cardiolipin synthase (CMP-forming) (crls-1)

Linked pathways:
Glycolysis via Dihydroxyacetone phosphate

Proteins:
Probable glycerol-3-phosphate dehydrogenase 2 (gpdh-2, P34517); Probable cardiolipin synthase (CMP-forming) (crls-1, O01916); Uncharacterized protein (F13D11.3, Q19388); CDP-diacylglycerol--glycerol-3-phosphate 3-phosphatidyltransferase (pgs-1, Q9BL79); Phosphatidate cytidylyltransferase (cdgs-1, P53439); Putative 1-acyl-sn-glycerol-3-phosphate acyltransferase acl-1 (acl-1, Q93841); Probable glycerol-3-phosphate acyltransferase, mitochondrial (acl-6, Q22949)

Metabolites:
CDP-DG(18:0/18:3(6Z,9Z,12Z)); CDP-DG(20:4(5Z,8Z,11Z,14Z)/20:5(5Z,8Z,11Z,14Z,17Z)); CL(18:0/18:3(6Z,9Z,12Z)/20:4(5Z,8Z,11Z,14Z)/20:5(5Z,8Z,11Z,14Z,17Z)); Coenzyme A; Cytidine monophosphate; Cytidine triphosphate; Dihydroxyacetone phosphate; Glycerol 3-phosphate; Hydrogen Ion; LPA(18:0/0:0); NAD; NADH; PA(18:0/18:3(6Z,9Z,12Z)); PG(18:0/18:3(6Z,9Z,12Z)); PGP(18:0/18:3(6Z,9Z,12Z)); Phosphate; Pyrophosphate; Stearoyl-CoA; Water; gamma-Linolenoyl-CoA

References:
PMID 22409430, PMID 28978773, PMID 26121959, PMID 7906398, PMID 9851916, PMID 24449268